Cardiolipin Biosynthesis CL(i-13:0/a-25:0/i-18:0/i-21:0)[rac] (PW378629)

Organism: Homo sapiens
Category: Metabolic

Summary
Cardiolipin (CL) is an important component of the inner mitochondrial membrane where it constitutes about 20% of the total lipid composition. It is essential for the optimal function of numerous enzymes that are involved in mitochondrial energy metabolism (Wikipedia). Cardiolipin biosynthesis occurs mainly in the mitochondria, but there also exists an alternative synthesis route for CDP-diacylglycerol that takes place in the endoplasmic reticulum. This second route may supplement this pathway. All membrane-localized enzymes are coloured dark green in the image. First, dihydroxyacetone phosphate (or glycerone phosphate) from glycolysis is used by the cytosolic enzyme glycerol-3-phosphate dehydrogenase [NAD(+)] to synthesize sn-glycerol 3-phosphate. Second, the mitochondrial outer membrane enzyme glycerol-3-phosphate acyltransferase esterifies an acyl-group to the sn-1 position of sn-glycerol 3-phosphate to form 1-acyl-sn-glycerol 3-phosphate (lysophosphatidic acid or LPA). Third, the enzyme 1-acyl-sn-glycerol-3-phosphate acyltransferase converts LPA into phosphatidic acid (PA or 1,2-diacyl-sn-glycerol 3-phosphate) by esterifying an acyl-group to the sn-2 position of the glycerol backbone. PA is then transferred to the inner mitochondrial membrane to continue cardiolipin synthesis. Fourth, magnesium-dependent phosphatidate cytidylyltransferase catalyzes the conversion of PA into CDP-diacylglycerol. Fifth, CDP-diacylglycerol--glycerol-3-phosphate 3-phosphatidyltransferase synthesizes phosphatidylglycerophosphate (PGP). Sixth, phosphatidylglycerophosphatase and protein-tyrosine phosphatase dephosphorylates PGP to form phosphatidylglycerol (PG). Last, cardiolipin synthase catalyzes the synthesis of cardiolipin by transferring a phosphatidyl group from a second CDP-diacylglycerol to PG. It requires a divalent metal cation cofactor.

Proteins
Glycerol-3-phosphate dehydrogenase [NAD(+)], cytoplasmic (GPD1, P21695); 1-Acyl-sn-glycerol-3-phosphate acyltransferase epsilon (AGPAT5, Q9NUQ2); Phosphatidate cytidylyltransferase 2 (CDS2, O95674); CDP-diacylglycerol--glycerol-3-phosphate 3-phosphatidyltransferase, mitochondrial (PGS1, Q32NB8); Phosphatidylglycerophosphatase and protein-tyrosine phosphatase 1 (PTPMT1, Q8WUK0); Cardiolipin synthase (CRLS1, Q9UJA2); Glycerol-3-phosphate acyltransferase

Genes in the diagram
GPAM

Metabolites
Anteisopentacosanoyl-CoA; CDP-DG(i-13:0/a-25:0); CDP-DG(i-18:0/i-21:0); Coenzyme A; Cytidine monophosphate; Cytidine triphosphate; Dihydroxyacetone phosphate; Glycerol 3-phosphate; Hydrogen Ion; Isotridecanoyl-CoA; LysoPA(i-13:0/0:0); NAD; NADH; PA(i-13:0/a-25:0); PG(16:0/16:0); PGP(i-13:0/a-25:0); Phosphate; Pyrophosphate; Water

Reactions among these elements
1. Dihydroxyacetone phosphate + NADH => Glycerol 3-phosphate + NAD; catalyst: Glycerol-3-phosphate dehydrogenase [NAD(+)], cytoplasmic (GPD1)
2. Isotridecanoyl-CoA + Glycerol 3-phosphate => Coenzyme A + LysoPA(i-13:0/0:0); catalyst: Glycerol-3-phosphate acyltransferase (GPAM)
3. LysoPA(i-13:0/0:0) + Anteisopentacosanoyl-CoA => PA(i-13:0/a-25:0) + Coenzyme A; catalyst: 1-Acyl-sn-glycerol-3-phosphate acyltransferase epsilon (AGPAT5)
4. Cytidine triphosphate + PA(i-13:0/a-25:0) => Pyrophosphate + CDP-DG(i-13:0/a-25:0); catalyst: Phosphatidate cytidylyltransferase 2 (CDS2)
5. CDP-DG(i-13:0/a-25:0) + Glycerol 3-phosphate => PGP(i-13:0/a-25:0) + Cytidine monophosphate; catalyst: CDP-diacylglycerol--glycerol-3-phosphate 3-phosphatidyltransferase, mitochondrial (PGS1)

References
PMID 16678169, PMID 21173190, PMID 22409430, PMID 16460752